AGORA2 Clostridium sp M62 1: Vitamin B12 metabolism
Organism: Clostridium sp M62 1
27 reactions and 27 genes.

- ATP + Cobinamide + H+ ⇌ Adenosyl cobinamide + triphosphate(5-) in the cytosol. Cobinamide adenyltransferase (EC 2.5.1.17), encoded by 411486.3.peg.2886 or 411486.3.peg.3559.
- Adenosyl cobinamide + ATP → Adenosyl cobinamide phosphate + ADP + H+ in the cytosol. Adenosyl cobinamide kinase (EC 2.7.1.156), encoded by 411486.3.peg.283.
- Adenosyl cobinamide phosphate + GTP + H+ → Adenosine-GDP-cobinamide + Diphosphate in the cytosol. Adenosyl cobinamide phosphate guanyltransferase (EC 2.7.1.156), encoded by 411486.3.283_35.peg.
- Adenosine-GDP-cobinamide + N1-(alpha-D-ribosyl)-5,6-dimethylbenzimidazole → Adenosylcobalamin + GMP + H+ in the cytosol. Adenosylcobalamin 5-phosphate synthase (EC 3.1.3.73), encoded by 411486.3.282_37.peg.
- ATP + Cob(I)alamin + H+ ⇌ Adenosylcobalamin + triphosphate(5-) in the cytosol. cob(I)alamin adenosyltransferase (EC 2.5.1.17), encoded by 411486.3.peg.2886 or 411486.3.peg.3559.
- Adenosyl cobinamide + GTP → Adenosyl cobinamide phosphate + GDP + H+ in the cytosol. Adenosyl cobinamide kinase (GTP) (EC 2.7.1.156), encoded by 411486.3.peg.283.
- S-Adenosyl-L-methionine + cobalt-precorrin 3 → S-Adenosyl-L-homocysteine + cobalt-precorrin 4 in the cytosol. precorrin-3B C17-methyltransferase (EC 2.1.1.131), encoded by 411486.3.288_9.peg or 411486.3.289_7.peg.
- S-Adenosyl-L-methionine + cobalt-precorrin 5 + H2O → Acetaldehyde + S-Adenosyl-L-homocysteine + cobalt-precorrin 6 + H+ in the cytosol. precorrin-5 C1-methyltransferase (EC 2.1.1.-), encoded by 411486.3.peg.292.
- cobalt-precorrin 6 + H+ + NADPH → cobalt-dihydro-precorrin 6 + NADP+ in the cytosol. precorrin-6A reductase (EC 1.3.1.54), encoded by 411486.3.287_16.peg.
- S-Adenosyl-L-methionine + Cobalt-precorrin-5b → S-Adenosyl-L-homocysteine + cobalt-precorrin 6 in the cytosol. Precorrin-5 C1-methyltransferase, step 2, encoded by 411486.3.292_13.peg.
- cobalt-precorrin 8 ⇌ Cobyrinate in the cytosol. precorrin-8X methylmutase (EC 5.4.1.2), encoded by 411486.3.274_24.peg.
- 2 ATP + Cobyrinate + 2 L-glutamine + H2O → 2 ADP + Cob(II)yrinate a,c diamide + 2 L-glutamate + H+ + Diphosphate in the cytosol. Cob(II)yrinate a,c-diamide synthase (glutamine-hydrolysing) (EC 6.3.1.-), encoded by 411486.3.285_27.peg.
- 2 Cob(II)yrinate a,c diamide + NADH → 2 Cob(I)yrinate a,c diamide + H+ + NAD+ in the cytosol. cob(II)yrinic acid a,c-diamide reductase (EC 1.16.8.1), encoded by 411486.3.peg.285.
- ATP + Cob(I)yrinate a,c diamide + H+ → Adenosyl cobyrinate diamide + triphosphate(5-) in the cytosol. cob(I)yrinic acid a,c-diamide adenosyltransferase (EC 2.5.1.17), encoded by 411486.3.2886_29.peg or 411486.3.3559_29.peg.
- Adenosyl cobyrinate diamide + 4 ATP + 4 L-glutamine + 4 H2O → adenosyl-cobyric acid + 4 ADP + 4 L-glutamate + 4 H+ + 4 phosphate in the cytosol. adenosylcobyric acid synthase (glutamine-hydrolysing) (EC 6.3.5.10), encoded by 411486.3.276.peg.
- adenosyl-cobyric acid + D-1-Aminopropan-2-ol O-phosphate + ATP → Adenosyl cobinamide phosphate + ADP + H+ + phosphate in the cytosol. adenosylcobinamide-phosphate synthase (EC 6.3.1.10), encoded by 411486.3.280_33.peg.
- S-Adenosyl-L-methionine + Precorrin 3B → S-Adenosyl-L-homocysteine + 3 H+ + Precorrin 4 in the cytosol. precorrin-3B C17-methyltransferase (EC 2.1.1.131), encoded by 411486.3.288_9.peg or 411486.3.289_7.peg.
- S-Adenosyl-L-methionine + Precorrin 4 → S-Adenosyl-L-homocysteine + H+ + Precorrin 5 in the cytosol. precorrin-4 C11-methyltransferase (EC 2.1.1.133), encoded by 411486.3.290.peg.
- H+ + NADPH + Precorrin 6A → NADP+ + Precorrin 6B in the cytosol. precorrin-6A reductase (EC 1.3.1.54), encoded by 411486.3.287_16.peg.
- 2 S-Adenosyl-L-methionine + Precorrin 6B → 2 S-Adenosyl-L-homocysteine + CO2 + 2 H+ + Precorrin 8 in the cytosol. precorrin-6Y C5,15-methyltransferase (decarboxylating) (EC 2.1.1.132), encoded by 411486.3.286.peg.
- H+ + Precorrin 8 → Hydrogenobyrinate in the cytosol. precorrin-8X methylmutase (EC 5.4.1.2), encoded by 411486.3.274_24.peg.
- 2 ATP + 2 L-glutamine + H2O + Hydrogenobyrinate → 2 ADP + 2 L-glutamate + H+ + Hydrogenobyrinate a,c diamide + Diphosphate in the cytosol. Hydrogenobyrinate  <=> Hydrogenobyrinate a,c diamide (EC 6.3.5.9, 6.3.5.11), encoded by 411486.3.285_27.peg.
- H+ + L-Threonine O-3-phosphate → D-1-Aminopropan-2-ol O-phosphate + CO2 in the cytosol. threonine-phosphate decarboxylase (EC 4.1.1.81), encoded by 411486.3.277.peg or 411486.3.278.peg.
- 2 S-Adenosyl-L-methionine + Uroporphyrinogen III → 2 S-Adenosyl-L-homocysteine + dihydrosirohydrochlorin + H+ in the cytosol. uroporphyrinogen methyltransferase (EC 2.1.1.107), encoded by 411486.3.peg.266.
- S-Adenosyl-L-methionine + dihydrosirohydrochlorin → S-Adenosyl-L-homocysteine + H+ + Precorrin 3 A in the cytosol. precorrin-2 C20-methyltransferase (EC 2.1.1.130), encoded by 411486.3.291.peg.
- dihydrosirohydrochlorin + NAD+ → H+ + NADH + sirohydrochlorin in the cytosol. sirohydrochlorin dehydrogenase (NAD) (EC 1.3.1.76, 2.1.1.107), encoded by 411486.3.266_2.peg or 411486.3.268_1.peg.
- Co2+ + sirohydrochlorin → cobalt-precorrin 2 + H+ in the cytosol. sirohydrochlorin cobaltochelatase, irreversible (EC 4.99.1.3), encoded by 411486.3.1107_3.peg or 411486.3.293_3.peg.

Genes: 411486.3.283_35.peg, 411486.3.280_33.peg, 411486.3.276.peg, 411486.3.peg.283, 411486.3.282_37.peg, 411486.3.peg.2886, 411486.3.peg.3559, 411486.3.288_9.peg, 411486.3.289_7.peg, 411486.3.peg.292, 411486.3.292_13.peg, 411486.3.287_16.peg, 411486.3.274_24.peg, 411486.3.2886_29.peg, 411486.3.3559_29.peg, 411486.3.peg.285, 411486.3.285_27.peg, 411486.3.290.peg, 411486.3.291.peg, 411486.3.286.peg, 411486.3.1107_3.peg, 411486.3.293_3.peg, 411486.3.266_2.peg, 411486.3.268_1.peg, 411486.3.277.peg, 411486.3.278.peg, 411486.3.peg.266